Pathway: beta-Lactam resistance - Mycobacteroides abscessus ATCC 19977
KEGG pathway mab01501
Organism: Mycobacteroides abscessus ATCC 19977 (Prokaryotes > Bacteria > Actinomycetota > Mycobacteroides)
Projected from a reference pathway through KEGG orthologs, so not all of it need apply to this organism.
Class: Human Diseases > Drug resistance: antimicrobial

Interactions and regulation (reference wiring, genes placed by orthology):
  MAB_2875 [penP] inhibits beta-Lactam antibiotics.
  beta-Lactam antibiotics inhibits MAB_2000 [ftsI].
  beta-Lactam antibiotics indirectly activates MAB_0426 [oppA] group (MAB_0426 [oppA], MAB_0427 [oppB], MAB_0428 [oppC], MAB_0429 [oppF]).
  beta-Lactam antibiotics activates MAB_2414c [blaR1].
  MAB_2414c [blaR1] inhibits MAB_2415c [blaI].
  MAB_2415c [blaI] represses expression of MAB_2875 [penP].
  MAB_0426 [oppA] group indirectly activates MAB_4458c [nagZ].
  MAB_4458c [nagZ] indirectly inhibits MAB_2415c [blaI].

Genes:
  MAB_4458c: Putative secreted hydrolase [K01207; EC 3.2.1.52]
  MAB_0426: Probable peptide ABC transporter DppA [K15580]
  MAB_0427: Probable dipeptide-transport integral membrane protein ABC transporter DppB [K15581]
  MAB_0428: Probable peptide ABC transporter DppC [K15582]
  MAB_0429: Putative oligopeptide ABC transporter,ATP-binding protein [K10823, K15583]
  MAB_2414c: Conserved hypothetical protein (peptidase?) [K02172]
  MAB_2415c: Conserved hypothetical protein (penicillinase repressor?) [K02171]
  MAB_2875: Beta-lactamase precursor (Penicillinase) [K17836; EC 3.5.2.6]
  MAB_2000: Probable penicillin-binding membrane protein PbpB [K03587; EC 3.4.16.4]

Modules complete in this genome:
  beta-Lactam resistance, Bla system (M00627)
